One subsystem of 1321369.3 (emmamglass/PATHGENN), a genome-scale metabolic model of Staphylococcus aureus Bmb9393: 7 reactions and 8 genes.
The model file names no subsystems; reactions are grouped by the subsystem or pathway that their identifiers have in BiGG, VMH, KEGG or MetaCyc, so a group may be only a fragment of its pathway.
Gene identifiers with a prefix, such as rhj:HZY79_12550, appear to be sequence matches in KEGG and can belong to other species.

1. NAD-dependent threonine 4-phosphate dehydrogenase, EC 1.1.1.262
   4-(Phosphonooxy)-threonine + NAD <-> 2-Amino-3-oxo-4-phosphonooxybutyrate + NADH + H+  (cytosol)
   Genes: rhj:HZY79_12550

2. rxn05116
   H+ + 2-Amino-3-oxo-4-phosphonooxybutyrate -> 3-Amino-2-oxopropyl phosphate + CO2  (cytosol)
   Genes: rhj:HZY79_12550

3. PYRIDOXINE-4-DEHYDROGENASE-RXN, EC 1.1.1.65
   NADP + Pyridoxol <-> NADPH + Pyridoxal + H+  (cytosol)
   Genes: lcy:LC20004_06985 or pcay:FRD00_18030 or eda:GWR55_17120

4. Rxnbwi-11.D, EC 2.7.1.35
   ATP + Pyridoxal <-> Pyridoxal phosphate + ADP + H+  (cytosol)
   Genes: sau:SA0537 or rsk:RSKD131_0231

5. 2.7.1.35 (Plastidal), EC 2.7.1.-
   ATP + Pyridoxol <-> Pyridoxine phosphate + ADP + H+  (cytosol)
   Genes: sau:SA0537 or rsk:RSKD131_0231

6. 2.7.1.35 (Plastidal)
   PM + ATP <-> Pyridoxamine phosphate + ADP + H+  (cytosol)
   Genes: sau:SA0537 or rsk:RSKD131_0231

7. O-Phospho-4-hydroxy-L-threonine phospho-lyase (adding water), EC 4.2.3.1
   H2O + 4-(Phosphonooxy)-threonine -> 4-Hydroxy-L-threonine + Phosphate  (cytosol)
   Genes: cfm:BJL90_20215 or sam:MW1216

Genes: rhj:HZY79_12550, lcy:LC20004_06985, pcay:FRD00_18030, eda:GWR55_17120, sau:SA0537, rsk:RSKD131_0231, cfm:BJL90_20215, sam:MW1216

Subsystem: Vitamin B6 metabolism